One subsystem of Model Exported from COBRA Toolbox (emilpaulitz/PCM), a genome-scale metabolic model of an organism or community that the file does not name: 6 reactions and 6 genes.

1. Tr_THF
   5,6,7,8-Tetrahydrofolate [cytosol] + THF biosynthesis ex-/import constraint [chloroplast] ⇌ 5,6,7,8-Tetrahydrofolate [chloroplast]
   Note: 10.1111/j.1399-3054.2006.00587.x

2. Folylpolyglutamate synthase, second glutamate, EC 6.3.2.17
   Adenosine 5-triphosphate + Glutamate + 2 H+, proton + 5,6,7,8-Tetrahydrofolate ⇌ Adenosine 5-diphosphate + Orthophosphate + THF-L-glutamate; Tetrahydropteroyldiglutamate;  (chloroplast)
   Genes: ATJea_5G14850

3. Folylpolyglutamate synthase, third glutamate, EC 6.3.2.17
   Adenosine 5-triphosphate + Glutamate + THF-L-glutamate; Tetrahydropteroyldiglutamate; ⇌ Adenosine 5-diphosphate + Orthophosphate + Tetrahydropteroyltri-L-glutamate  (chloroplast)
   Genes: ATJea_5G14850

4. chorismate:L-glutamine aminotransferase; 2.6.1.85
   Glutamine + H+, proton + Chorismate → Glutamate + 4-Amino-4-deoxychorismate  (chloroplast)
   Genes: ATJea_2G28100

5. 4-amino-4-deoxychorismate pyruvate-lyase; 4.1.3.38
   4-Amino-4-deoxychorismate → Pyruvate + H+, proton + 4-Aminobenzoate; p-ABA  (chloroplast)
   Genes: (ATJea_5G56620 and ATJea_2G28830 and At3g55870 and ATJea_5G56620) or (ATJea_5G56620 and ATJea_2G28830 and At3g55870 and ATJea_5G56620) or (ATJea_5G56620 and ATJea_2G28830 and At3g55870 and ATJea_5G56620) or (ATJea_5G56620 and ATJea_2G28830 and At5g05730 and ATJea_5G56620) or (ATJea_5G56620 and ATJea_2G28830 and At5g05730 and ATJea_5G56620) or (ATJea_5G56620 and ATJea_2G28830 and At5g05730 and ATJea_5G56620)

6. p-ABA transporter, precursor for THF production
   4-Aminobenzoate; p-ABA [chloroplast] → 4-Aminobenzoate; p-ABA [cytosol] + THF biosynthesis ex-/import constraint [chloroplast]
   Note: 10.1111/j.1399-3054.2006.00587.x

Subsystem: THF biosynthesis